Fructose and mannose metabolism in an organism or community that the file does not name
Subsystem of PR_LR_Cellulose (itsamit/BovineGut), a genome-scale metabolic model of an organism or community that the file does not name. It holds 19 reactions and 26 genes.
The model file names no subsystems; reactions are grouped by the subsystem or pathway that their identifiers have in BiGG, VMH, KEGG or MetaCyc, so a group may be only a fragment of its pathway.

- L-Fucose + ATP <-> L-Fucose 1-phosphate + ADP + H+ in the c0lr. ATP:6-deoxy-L-galactose 1-phosphotransferase (EC 2.7.1.52), encoded by fig|6666666.1104740.peg.1695.
- D-Fructose + ATP <-> ADP + H+ + D-fructose-1-phosphate in the c0lr. ATP:D-fructose 1-phosphotransferase (EC 2.7.1.3), encoded by fig|6666666.1104740.peg.2191.
- ATP + D-fructose-1-phosphate <-> ADP + H+ + D-fructose-1,6-bisphosphate in the c0lr. ATP:D-fructose-1-phosphate 6-phosphotransferase (EC 2.7.1.56), encoded by ((fig|6666666.1104740.peg.1695) and unknown gene) or fig|6666666.1104740.peg.1929.
- D-fructose-1-phosphate <-> Glycerone-phosphate + D-Glyceraldehyde in the c0lr. D-Fructose 1-phosphate D-glyceraldehyde-3-phosphate-lyase (EC 4.1.2.13), encoded by fig|6666666.1104740.peg.971.
- L-Rhamnulose 1-phosphate <-> L-Lactaldehyde + Glycerone-phosphate in the c0lr. L-Rhamnulose-1-phosphate lactaldehyde-lyase (EC 4.1.2.19), encoded by fig|6666666.1104740.peg.1553.
- D-Glyceraldehyde + ATP <-> Glyceraldehyde3-phosphate + ADP + H+ in the c0lr. ATP:D-glyceraldehyde 3-phosphotransferase (EC 2.7.1.28), encoded by fig|6666666.1104740.peg.2130 or fig|6666666.1104740.peg.718 or fig|6666666.1104740.peg.1442.
- D-mannose-6-phosphate <-> D-Mannose1-phosphate in the c0lr. D-Mannose 6-phosphate 1,6-phosphomutase (EC 5.4.2.8), encoded by fig|6666666.1104740.peg.2071.
- D-fructose-1-phosphate + ATP <-> ADP + H+ + D-fructose-1,6-bisphosphate in the c0pr. ATP:D-fructose-1-phosphate 6-phosphotransferase (EC 2.7.1.56), encoded by fig|6666666.670881.peg.1624 or fig|6666666.670881.peg.431.
- D-fructose-1-phosphate <-> Glycerone-phosphate + D-Glyceraldehyde in the c0pr. D-Fructose 1-phosphate D-glyceraldehyde-3-phosphate-lyase (EC 4.1.2.13), encoded by fig|6666666.670881.peg.2174.
- L-Rhamnulose 1-phosphate <-> L-Lactaldehyde + Glycerone-phosphate in the c0pr. L-Rhamnulose-1-phosphate lactaldehyde-lyase (EC 4.1.2.19), encoded by fig|6666666.670881.peg.1540.
- D-Glyceraldehyde + ATP <-> ADP + H+ + Glyceraldehyde3-phosphate in the c0pr. ATP:D-glyceraldehyde 3-phosphotransferase (EC 2.7.1.28), encoded by fig|6666666.670881.peg.1786.
- GDP-L-fucose + NADP <-> NADPH + H+ + GDP-4-dehydro-D-rhamnose in the c0pr. GDP-L-fucose:NADP+ 4-oxidoreductase (3,5-epimerizing) (EC 1.1.1.271), encoded by fig|6666666.670881.peg.1450.
- Sorbitol + NAD <-> NADH + H+ + D-Fructose in the c0pr. D-Glucitol:NAD+ 2-oxidoreductase (EC 1.1.1.124, 1.1.1.138, 1.1.1.14), encoded by fig|6666666.670881.peg.2973.
- L-Fucose <-> L-Fuculose in the c0pr. L fucose aldose ketose isomerase (EC 5.3.1.25, 5.3.1.3), encoded by fig|6666666.670881.peg.2905.
- L-Rhamnose <-> L-Rhamnulose in the c0pr. L-Rhamnose ketol-isomerase (EC 5.3.1.14), encoded by fig|6666666.670881.peg.1542 or fig|6666666.670881.peg.1542.
- L-Rhamnulose + ATP <-> L-Rhamnulose 1-phosphate + ADP + H+ in the c0pr. ATP:L-rhamnulose 1-phosphotransferase (EC 2.7.1.5), encoded by fig|6666666.670881.peg.1543.
- D-mannose-6-phosphate <-> D-Mannose1-phosphate in the c0pr. D-Mannose 6-phosphate 1,6-phosphomutase (EC 5.4.2.8), encoded by fig|6666666.670881.peg.1026 or fig|6666666.670881.peg.304.
- GTP + D-Mannose1-phosphate <-> PPi + GDP-mannose in the c0pr. GTP:alpha-D-mannose-1-phosphate guanylyltransferase (EC 2.7.7.13), encoded by fig|6666666.670881.peg.2882 or fig|6666666.670881.peg.1865 or fig|6666666.670881.peg.1448 or fig|6666666.670881.peg.440 or fig|6666666.670881.peg.1865 or fig|6666666.670881.peg.1448 or fig|6666666.670881.peg.440 or fig|6666666.670881.peg.2882.
- GDP-mannose -> GDP-4-dehydro-D-rhamnose + H2O in the c0pr. GDP mannose 4 6 hydro lyase GDP 4 dehydro 6 deoxy D mannose forming (EC 4.2.1.47), encoded by fig|6666666.670881.peg.1449.

Genes: fig|6666666.1104740.peg.2130, fig|6666666.1104740.peg.718, fig|6666666.1104740.peg.1442, fig|6666666.1104740.peg.1695, fig|6666666.1104740.peg.1929, fig|6666666.1104740.peg.2191, fig|6666666.1104740.peg.971, fig|6666666.1104740.peg.1553, fig|6666666.1104740.peg.2071, fig|6666666.670881.peg.1449, fig|6666666.670881.peg.2882, fig|6666666.670881.peg.1865, fig|6666666.670881.peg.1448, fig|6666666.670881.peg.440, fig|6666666.670881.peg.1786, fig|6666666.670881.peg.1624, fig|6666666.670881.peg.431, fig|6666666.670881.peg.1543, fig|6666666.670881.peg.2174, fig|6666666.670881.peg.1450, fig|6666666.670881.peg.2973, fig|6666666.670881.peg.2905, fig|6666666.670881.peg.1542, fig|6666666.670881.peg.1540, fig|6666666.670881.peg.1026, fig|6666666.670881.peg.304